One subsystem of AGORA2 Staphylococcus aureus subsp aureus IS 105, a genome-scale metabolic model of Staphylococcus aureus subsp aureus IS 105, version 2.01: 23 reactions and 13 genes.

1. Carbamoyl-Phosphate Synthase (Glutamine-Hydrolysing), EC 6.3.5.5
   2 ATP + L-glutamine + H2O + Bicarbonate → 2 ADP + Carbamoyl phosphate + L-glutamate + 2 H+ + phosphate  (cytosol)
   Genes: 904781.3.201_4.peg or 904781.3.202_1.peg
   Rhea 18636; KEGG R00575; MetaNetX MNXR96485

2. aspartate carbamoyltransferase, EC 2.1.3.2
   L-aspartate + Carbamoyl phosphate → N-Carbamoyl-L-aspartate + H+ + phosphate  (cytosol)
   Genes: 904781.3.199_5.peg
   Rhea 20016; KEGG R01397; MetaNetX MNXR96080

3. Dihydroorotase, EC 3.5.2.3
   (S)-dihydroorotate + H2O ⇌ N-Carbamoyl-L-aspartate + H+  (cytosol)
   Genes: 904781.3.200_6.peg
   Rhea 24299; KEGG R01993; MetaNetX MNXR97428

4. CTP Synthase (Glutamine), EC 6.3.4.2
   ATP + L-glutamine + H2O + UTP → ADP + CTP + L-glutamate + 2 H+ + phosphate  (cytosol)
   Genes: 904781.3.1320_19.peg
   Rhea 26429; KEGG R00573; MetaNetX MNXR96945

5. dihydoorotic acid dehydrogenase (quinone8), EC 1.3.5.2
   (S)-dihydroorotate + Ubiquinone-8 → Orotate + Ubiquinol-8  (cytosol)
   Genes: 904781.3.2312_7.peg
   MetaNetX MNXR68704

6. Orotidine-5-phosphate pyrophosphate phosphoribosyltransferase, EC 2.4.2.10
   Orotate + 5-Phospho-alpha-D-ribose 1-diphosphate → Orotidine 5-phosphate + Diphosphate  (cytosol)
   Genes: 904781.3.204_13.peg
   MetaNetX MNXR69599

7. Orotidine-5-Phosphate Decarboxylase, EC 4.1.1.23
   H+ + Orotidine 5-phosphate → CO2 + UMP  (cytosol)
   Genes: 904781.3.203_14.peg
   Rhea 11599; KEGG R00965; MetaNetX MNXR102190

8. dihydroorotic acid (menaquinone-8), EC 1.3.5.2
   (S)-dihydroorotate + Menaquinone 8 → Menaquinol 8 + Orotate  (cytosol)
   Genes: 904781.3.2312_7.peg
   MetaNetX MNXR26702

9. Uridine Kinase (ATP:Uridine), EC 2.7.1.213, 2.7.1.48
   ATP + Uridine → ADP + H+ + UMP  (cytosol)
   Genes: IS105_RS09765
   KEGG R00964; MetaNetX MNXR105162

10. cytidine kinase (dCTP:Cytidine), EC 2.7.1.48
   Cytidine + dCTP → CMP + dCDP + H+  (cytosol)
   Genes: IS105_RS09765
   MetaNetX MNXR73903

11. cytidine kinase (dUTP:Cytidine), EC 2.7.1.48
   Cytidine + dUTP → CMP + dUDP + H+  (cytosol)
   Genes: IS105_RS09765
   MetaNetX MNXR73904

12. cytidine kinase (dATP:Cytidine), EC 2.7.1.48
   Cytidine + dATP → CMP + dADP + H+  (cytosol)
   Genes: IS105_RS09765
   MetaNetX MNXR59265

13. cytidine kinase (dGTP:Cytidine), EC 2.7.1.48
   Cytidine + dGTP → CMP + dGDP + H+  (cytosol)
   Genes: IS105_RS09765
   MetaNetX MNXR73843

14. cytidine kinase (dTTP:Cytidine), EC 2.7.1.48
   Cytidine + dTTP → CMP + dTDP + H+  (cytosol)
   Genes: IS105_RS09765
   MetaNetX MNXR73844

15. uridine kinase (GTP:Uridine), EC 2.7.1.48
   GTP + Uridine → GDP + H+ + UMP  (cytosol)
   Genes: IS105_RS09765
   KEGG R00968; MetaNetX MNXR105163

16. uridine kinase (ITP:Uridine), EC 2.7.1.48
   ITP(3-) + Uridine → H+ + IDP(3-) + UMP  (cytosol)
   Genes: IS105_RS09765
   KEGG R00970; MetaNetX MNXR105164

17. uridine kinase (UTP:Uridine), EC 2.7.1.48
   Uridine + UTP → H+ + UDP + UMP  (cytosol)
   Genes: IS105_RS09765
   MetaNetX MNXR73712

18. uridine kinase (dCTP:Uridine), EC 2.7.1.48
   dCTP + Uridine → dCDP + H+ + UMP  (cytosol)
   Genes: IS105_RS09765
   MetaNetX MNXR73895

19. uridine kinase (dUTP:Uridine), EC 2.7.1.48
   dUTP + Uridine → dUDP + H+ + UMP  (cytosol)
   Genes: IS105_RS09765
   MetaNetX MNXR73896

20. uridine kinase (dATP:Uridine), EC 2.7.1.48
   dATP + Uridine → dADP + H+ + UMP  (cytosol)
   Genes: IS105_RS09765
   MetaNetX MNXR59266

21. uridine kinase (dGTP:Uridine), EC 2.7.1.48
   dGTP + Uridine → dGDP + H+ + UMP  (cytosol)
   Genes: IS105_RS09765
   MetaNetX MNXR73814

22. uridine kinase (dTTP:Uridine), EC 2.7.1.48
   dTTP + Uridine → dTDP + H+ + UMP  (cytosol)
   Genes: IS105_RS09765
   MetaNetX MNXR73845

23. yUMP synthetase, EC 4.2.1.70
   alpha-D-Ribose 5-phosphate + uracil ⇌ H2O + Pseudouridine 5-phosphate  (cytosol)
   Genes: (unknown gene and IS105_RS16365) or (IS105_RS12265 and unknown gene and IS105_RS04595 and unknown genes and IS105_RS11965)
   MetaNetX MNXR70083

Subsystem: Pyrimidine synthesis